A KEGG organism pathway
Organism: Escherichia coli ABU 83972 (Prokaryotes > Bacteria > Enterobacteria > Escherichia) (part 1 of 2)
Projected from a reference pathway through KEGG orthologs, so not all of it need apply to this organism.

Reaction sequence 1
(1) beta-D-Glucose 6-phosphate <=> D-Glucono-1,5-lactone 6-phosphate. beta-D-Glucose 6-phosphate + NADP+ <=> D-Glucono-1,5-lactone 6-phosphate + NADPH + H+ (R02736, EC 1.1.1.363, 1.1.1.49). Catalysed by glucose-6-phosphate 1-dehydrogenase: zwf (ECABU_c21130). Alternatively: beta-D-Glucose 6-phosphate + NAD+ <=> D-Glucono-1,5-lactone 6-phosphate + NADH + H+ (R10907, EC 1.1.1.363). Catalysed by glucose-6-phosphate 1-dehydrogenase: zwf.
(2) D-Glucono-1,5-lactone 6-phosphate <=> 6-Phospho-D-gluconate. D-Glucono-1,5-lactone 6-phosphate + H2O <=> 6-Phospho-D-gluconate (R02035, EC 3.1.1.31). Catalysed by 6-phosphogluconolactonase: ybhE (ECABU_c08080).
(3) 6-Phospho-D-gluconate <=> D-Ribulose 5-phosphate. 6-Phospho-D-gluconate + NADP+ <=> D-Ribulose 5-phosphate + CO2 + NADPH + H+ (R01528, EC 1.1.1.44). Catalysed by 6-phosphogluconate dehydrogenase: gnd (ECABU_c23570). Alternatively: 6-Phospho-D-gluconate + NAD+ <=> D-Ribulose 5-phosphate + CO2 + NADH + H+ (R10221, EC 1.1.1.343). Catalysed by 6-phosphogluconate dehydrogenase: gnd.
(4) D-Ribulose 5-phosphate <=> D-Xylulose 5-phosphate (R01529, EC 5.1.3.1). Catalysed by ribulose-phosphate 3-epimerase: rpe (ECABU_c38040).
(5) From the product of step 3: D-Ribulose 5-phosphate <=> D-Ribose 5-phosphate. D-Ribose 5-phosphate <=> D-Ribulose 5-phosphate (R01056, EC 5.3.1.6). Catalysed by ribose 5-phosphate isomerase A: rpiA (ECABU_c31970); ribose 5-phosphate isomerase B: rpiB (ECABU_c46440).
(6) D-Ribose 5-phosphate + D-Xylulose 5-phosphate <=> Sedoheptulose 7-phosphate + D-Glyceraldehyde 3-phosphate. Sedoheptulose 7-phosphate + D-Glyceraldehyde 3-phosphate <=> D-Ribose 5-phosphate + D-Xylulose 5-phosphate (R01641, EC 2.2.1.1). Catalysed by transketolase: tktB (ECABU_c27750), tktA (ECABU_c32210), ECABU_c43180.
(7) Sedoheptulose 7-phosphate + D-Glyceraldehyde 3-phosphate <=> D-Erythrose 4-phosphate + D-Fructose 6-phosphate (R08575, EC 2.2.1.2). Catalysed by transaldolase: talB (ECABU_c00090), talA (ECABU_c27740).
(8) D-Erythrose 4-phosphate + D-Xylulose 5-phosphate <=> D-Fructose 6-phosphate + D-Glyceraldehyde 3-phosphate. D-Fructose 6-phosphate + D-Glyceraldehyde 3-phosphate <=> D-Erythrose 4-phosphate + D-Xylulose 5-phosphate (R01067, EC 2.2.1.1). Catalysed by transketolase: tktB, tktA, ECABU_c43180.
(9) D-Fructose 6-phosphate <=> alpha-D-Glucose 6-phosphate. alpha-D-Glucose 6-phosphate <=> D-Fructose 6-phosphate (R13199, EC 5.3.1.9). Catalysed by glucose-6-phosphate isomerase: pgi (ECABU_c45480).
(10) alpha-D-Glucose 6-phosphate <=> beta-D-Glucose 6-phosphate (R02739, EC 5.1.3.15, 5.3.1.9). Catalysed by glucose-6-phosphate 1-epimerase: yeaD (ECABU_c20390); glucose-6-phosphate isomerase: pgi.

Reaction sequence 2
(1) L-Lysine <=> Cadaverine. L-Lysine <=> Cadaverine + CO2 (R00462, EC 4.1.1.18). Catalysed by lysine decarboxylase: ldcC (ECABU_c01990), cadA (ECABU_c46850).
(2) Cadaverine <=> 5-Aminopentanal. Cadaverine + 2-Oxoglutarate <=> 5-Aminopentanal + L-Glutamate (R12214, EC 2.6.1.82). Catalysed by putrescine aminotransferase: ygjG (ECABU_c34930).
(3) 5-Aminopentanal <=> 5-Aminopentanoate. 5-Aminopentanal + NAD+ + H2O <=> 5-Aminopentanoate + NADH + H+ (R12215, EC 1.2.1.19). Catalysed by aminobutyraldehyde dehydrogenase: ydcW (ECABU_c16740).
(4) 5-Aminopentanoate <=> 5-Oxopentanoate. 5-Aminopentanoate + 2-Oxoglutarate <=> 5-Oxopentanoate + L-Glutamate (R02274, EC 2.6.1.48). Catalysed by 4-aminobutyrate aminotransferase / (S)-3-amino-2-methylpropionate transaminase / 5-aminovalerate transaminase: gabT (ECABU_c29250).
(5) 5-Oxopentanoate <=> Glutarate. 5-Oxopentanoate + NAD+ + H2O <=> Glutarate + NADH + H+ (R02401, EC 1.2.1.20). Catalysed by succinate-semialdehyde dehydrogenase / glutarate-semialdehyde dehydrogenase: gabD (ECABU_c29240).
(6) Glutarate + 2-Oxoglutarate <=> (S)-2-Hydroxyglutarate + Succinate. Glutarate + 2-Oxoglutarate + Oxygen <=> (S)-2-Hydroxyglutarate + Succinate + CO2 (R12216, EC 1.14.11.64). Catalysed by glutarate dioxygenase: ygaT (ECABU_c29220).
(7) (S)-2-Hydroxyglutarate <=> 2-Oxoglutarate. (S)-2-Hydroxyglutarate + Quinone <=> 2-Oxoglutarate + Hydroquinone (R12217, EC 1.1.5.13). Catalysed by (S)-2-hydroxyglutarate dehydrogenase: ygaF (ECABU_c29230).

Reaction sequence 3 (genes listed for only part of it)
(1) Oxaloacetate + Propanoyl-CoA <=> 2-Methylcitrate. 2-Methylcitrate + CoA <=> Propanoyl-CoA + Oxaloacetate + H2O (R00931, EC 2.3.3.5). Catalysed by 2-methylcitrate synthase: prpC (ECABU_c04270).
(2) 2-Methylcitrate <=> 2-Methyl-trans-aconitate. Reaction R11263. No gene is listed for this step.
(3) 2-Methyl-trans-aconitate <=> (Z)-But-2-ene-1,2,3-tricarboxylate. Reaction R11264. No gene is listed for this step.
  Alternative to steps 2-3: 2-Methylcitrate <=> (Z)-But-2-ene-1,2,3-tricarboxylate. 2-Methylcitrate <=> (Z)-But-2-ene-1,2,3-tricarboxylate + H2O (R04424, EC 4.2.1.79). Catalysed by 2-methylcitrate dehydratase: prpD (ECABU_c04280).
(4) (Z)-But-2-ene-1,2,3-tricarboxylate <=> (2S,3R)-3-Hydroxybutane-1,2,3-tricarboxylate. (2S,3R)-3-Hydroxybutane-1,2,3-tricarboxylate <=> (Z)-But-2-ene-1,2,3-tricarboxylate + H2O (R04425, EC 4.2.1.99). Catalysed by aconitate hydratase 2 / 2-methylisocitrate dehydratase: acnB (ECABU_c01310); aconitate hydratase A / 2-methylisocitrate dehydratase: acnA (ECABU_c15590).
(5) (2S,3R)-3-Hydroxybutane-1,2,3-tricarboxylate <=> Succinate. (2S,3R)-3-Hydroxybutane-1,2,3-tricarboxylate <=> Pyruvate + Succinate (R00409, EC 4.1.3.30). Catalysed by isocitrate/methylisocitrate lyase: aceA (ECABU_c45310); methylisocitrate lyase: prpB (ECABU_c04260).
(6) Succinate <=> Fumarate. Quinone + Succinate <=> Hydroquinone + Fumarate (R02164, EC 1.3.5.1). Catalysed by succinate dehydrogenase flavoprotein subunit: sdhA (ECABU_c07690); succinate dehydrogenase iron-sulfur subunit: sdhB (ECABU_c07700); succinate dehydrogenase cytochrome b subunit: sdhC (ECABU_c07660); succinate dehydrogenase membrane anchor subunit: sdhD (ECABU_c07680); succinate dehydrogenase flavoprotein subunit: frdA (ECABU_c47130); succinate dehydrogenase iron-sulfur subunit: frdB (ECABU_c47120); succinate dehydrogenase subunit C: frdC (ECABU_c47110); succinate dehydrogenase subunit D: frdD (ECABU_c47100).
(7) Fumarate <=> (S)-Malate. (S)-Malate <=> Fumarate + H2O (R01082, EC 4.2.1.2). Catalysed by fumarate hydratase D: ydhZ (ECABU_c19290); fumarate hydratase, class I: fumA (ECABU_c18640), fumB (ECABU_c46740); fumarate hydratase, class II: fumC (ECABU_c18630); fumarate hydratase E: yggD (ECABU_c32140).
(8) (S)-Malate <=> Oxaloacetate. (S)-Malate + NAD+ <=> Oxaloacetate + NADH + H+ (R00342, EC 1.1.1.37). Catalysed by malate dehydrogenase: mdh (ECABU_c36450). Alternatively: (S)-Malate + Quinone <=> Oxaloacetate + Hydroquinone (R00361, EC 1.1.5.4). Catalysed by malate dehydrogenase (quinone): mqo (ECABU_c25450).

Reaction sequence 4
(1) Ascorbate <=> L-Ascorbate 6-phosphate. Protein N(pi)-phospho-L-histidine + Ascorbate <=> Protein histidine + L-Ascorbate 6-phosphate (R07671, EC 2.7.1.194). Catalysed by ascorbate PTS system EIIA or EIIAB component: ECABU_c02990, ulaC (ECABU_c47530); ascorbate PTS system EIIB component: ECABU_c02980, ulaB (ECABU_c47520); ascorbate PTS system EIIC component: ECABU_c02970, ulaA (ECABU_c47510).
(2) L-Ascorbate 6-phosphate <=> 3-Dehydro-L-gulonate 6-phosphate. L-Ascorbate 6-phosphate + H2O <=> 3-Dehydro-L-gulonate 6-phosphate (R07677, EC 3.1.1.-). Catalysed by L-ascorbate 6-phosphate lactonase: ulaG (ECABU_c47500).
(3) 3-Dehydro-L-gulonate 6-phosphate <=> L-Xylulose 5-phosphate. 3-Dehydro-L-gulonate 6-phosphate + H+ <=> L-Xylulose 5-phosphate + CO2 (R07125, EC 4.1.1.85). Catalysed by 3-dehydro-L-gulonate-6-phosphate decarboxylase: sgbH (ECABU_c40250), ulaD (ECABU_c47540).
(4) L-Xylulose 5-phosphate <=> L-Ribulose 5-phosphate. L-Ribulose 5-phosphate <=> L-Xylulose 5-phosphate (R03244, EC 5.1.3.22). Catalysed by L-ribulose-5-phosphate 3-epimerase: ECABU_c40260, ulaE (ECABU_c47560).
(5) L-Ribulose 5-phosphate <=> D-Xylulose 5-phosphate (R05850, EC 5.1.3.4). Catalysed by L-ribulose-5-phosphate 4-epimerase: araD (ECABU_c00670), sgbE (ECABU_c40270), ulaF (ECABU_c47570).

Reaction sequence 5
(1) D-Galacturonate <=> D-Tagaturonate (R01983, EC 5.3.1.12). Catalysed by glucuronate isomerase: uxaC (ECABU_c35110).
(2) D-Tagaturonate <=> D-Altronate. D-Altronate + NAD+ <=> D-Tagaturonate + NADH + H+ (R02555, EC 1.1.1.58). Catalysed by tagaturonate reductase: uxaB (ECABU_c17480).
(3) D-Altronate <=> 2-Dehydro-3-deoxy-D-gluconate. D-Altronate <=> 2-Dehydro-3-deoxy-D-gluconate + H2O (R01540, EC 4.2.1.7). Catalysed by altronate hydrolase: uxaA (ECABU_c35100).
(4) 2-Dehydro-3-deoxy-D-gluconate <=> 2-Dehydro-3-deoxy-6-phospho-D-gluconate. ATP + 2-Dehydro-3-deoxy-D-gluconate <=> ADP + 2-Dehydro-3-deoxy-6-phospho-D-gluconate (R01541, EC 2.7.1.45). Catalysed by 2-dehydro-3-deoxygluconokinase: kdgK (ECABU_c39650).
(5) 2-Dehydro-3-deoxy-6-phospho-D-gluconate <=> Pyruvate + D-Glyceraldehyde 3-phosphate. 2-Dehydro-3-deoxy-6-phospho-D-gluconate <=> D-Glyceraldehyde 3-phosphate + Pyruvate (R05605, EC 4.1.2.14). Catalysed by 2-dehydro-3-deoxyphosphogluconate aldolase / (4S)-4-hydroxy-2-oxoglutarate aldolase: eda (ECABU_c21110).

Reaction sequence 6
(1) Sulfate <=> Adenylyl sulfate. ATP + Sulfate <=> Diphosphate + Adenylyl sulfate (R00529, EC 2.7.7.4). Catalysed by sulfate adenylyltransferase subunit 1: cysN (ECABU_c30260); sulfate adenylyltransferase subunit 2: cysD (ECABU_c30270).
(2) Adenylyl sulfate <=> 3'-Phosphoadenylyl sulfate. ATP + Adenylyl sulfate <=> ADP + 3'-Phosphoadenylyl sulfate (R00509, EC 2.7.1.25). Catalysed by adenylylsulfate kinase: cysC (ECABU_c30250).
(3) 3'-Phosphoadenylyl sulfate <=> Sulfite. Thioredoxin + 3'-Phosphoadenylyl sulfate <=> Thioredoxin disulfide + Sulfite + Adenosine 3',5'-bisphosphate (R02021, EC 1.8.4.8). Catalysed by phosphoadenosine phosphosulfate reductase: cysH (ECABU_c30290).
(4) Sulfite <=> Hydrogen sulfide. Hydrogen sulfide + 3 NADP+ + 3 H2O <=> Sulfite + 3 NADPH + 3 H+ (R00858, EC 1.8.1.2). Catalysed by sulfite reductase (NADPH) flavoprotein alpha-component: cysJ (ECABU_c30310); sulfite reductase (NADPH) hemoprotein beta-component: cysI (ECABU_c30300).

Reaction sequence 7
(1) Nitrate => Nitrite. Nitrite + Acceptor + H2O <=> Nitrate + Reduced acceptor (R00798, EC 1.7.99.-). Catalysed by nitrate reductase / nitrite oxidoreductase, alpha subunit: narG (ECABU_c15000), narZ (ECABU_c17050); nitrate reductase / nitrite oxidoreductase, beta subunit: narH (ECABU_c15010), narY (ECABU_c17040); nitrate reductase gamma subunit: narI (ECABU_c15030), narV (ECABU_c17020); nitrate reductase (cytochrome): napA (ECABU_c25400); nitrate reductase (cytochrome), electron transfer subunit: napB (ECABU_c25370). Alternatively: Nitrate + Hydroquinone <=> Nitrite + Quinone + H2O (R09497, EC 1.7.5.1). Catalysed by nitrate reductase / nitrite oxidoreductase, alpha subunit: narG, narZ; nitrate reductase / nitrite oxidoreductase, beta subunit: narH, narY; nitrate reductase gamma subunit: narI, narV. Alternatively: 2 Ferrocytochrome + Nitrate <=> 2 Ferricytochrome + Nitrite + H2O (R03071, EC 1.9.6.1). Catalysed by nitrate reductase (cytochrome): napA.
(2) Nitrite <=> Ammonia. Ammonia + 3 NAD+ + 2 H2O <=> Nitrite + 3 NADH + 3 H+ (R00787, EC 1.7.1.15). Catalysed by nitrite reductase (NADH) large subunit: nirB (ECABU_c37890); nitrite reductase (NADH) small subunit: nirD (ECABU_c37900). Alternatively: Ammonia + 2 H2O + 6 Ferricytochrome c <=> Nitrite + 6 Ferrocytochrome c + 6 H+ (R05712, EC 1.7.2.2). Catalysed by nitrite reductase (cytochrome c-552): nrfA (ECABU_c46150).

Reaction sequence 8
(1) Acetyl-CoA <=> Acetyl phosphate. Acetyl-CoA + Orthophosphate <=> CoA + Acetyl phosphate (R00230, EC 2.3.1.8). Catalysed by phosphate acetyltransferase: pta (ECABU_c26290).
(2) Acetyl phosphate <=> Acetate. ATP + Acetate <=> ADP + Acetyl phosphate (R00315, EC 2.7.2.1). Catalysed by acetate kinase: ackA (ECABU_c26280).

Reaction sequence 9 (genes listed for only part of it)
(1) CO2 + D-Ribulose 1,5-bisphosphate <=> 3-Phospho-D-glycerate. Reaction R00024. No gene is listed for this step.
(2) 3-Phospho-D-glycerate <=> 3-Phospho-D-glyceroyl phosphate. ATP + 3-Phospho-D-glycerate <=> ADP + 3-Phospho-D-glyceroyl phosphate (R01512, EC 2.7.2.3). Catalysed by phosphoglycerate kinase: pgk (ECABU_c32060).
(3) 3-Phospho-D-glyceroyl phosphate <=> D-Glyceraldehyde 3-phosphate. D-Glyceraldehyde 3-phosphate + Orthophosphate + NAD+ <=> 3-Phospho-D-glyceroyl phosphate + NADH + H+ (R01061, EC 1.2.1.12). Catalysed by glyceraldehyde 3-phosphate dehydrogenase (phosphorylating): gapC (ECABU_c16510), gapA (ECABU_c20380).
(4) D-Glyceraldehyde 3-phosphate <=> Glycerone phosphate (R01015, EC 5.3.1.1). Catalysed by triosephosphate isomerase (TIM): tpiA (ECABU_c44250).
(5) D-Glyceraldehyde 3-phosphate + Glycerone phosphate <=> D-Fructose 1,6-bisphosphate. D-Fructose 1,6-bisphosphate <=> Glycerone phosphate + D-Glyceraldehyde 3-phosphate (R01068, EC 4.1.2.13). Catalysed by fructose-bisphosphate aldolase, class II: fbaA (ECABU_c32050), ECABU_c41170, ECABU_c41180; fructose-bisphosphate aldolase, class I: fbaB (ECABU_c24270).
(6) D-Fructose 1,6-bisphosphate <=> D-Fructose 6-phosphate. D-Fructose 1,6-bisphosphate + H2O <=> D-Fructose 6-phosphate + Orthophosphate (R00762, EC 3.1.3.11). Catalysed by fructose-1,6-bisphosphatase II: glpX (ECABU_c44310); fructose-1,6-bisphosphatase I: fbp (ECABU_c47980).
(7) D-Fructose 6-phosphate + D-Glyceraldehyde 3-phosphate <=> D-Erythrose 4-phosphate + D-Xylulose 5-phosphate. Reaction R01067 (tktB, tktA, ECABU_c43180), as in step 8 of reaction sequence 1.
(8) D-Erythrose 4-phosphate + Glycerone phosphate <=> Sedoheptulose 1,7-bisphosphate. Sedoheptulose 1,7-bisphosphate <=> Glycerone phosphate + D-Erythrose 4-phosphate (R01829, EC 4.1.2.13). Catalysed by fructose-bisphosphate aldolase, class II: fbaA, ECABU_c41170, ECABU_c41180; fructose-bisphosphate aldolase, class I: fbaB.
(9) From the product of step 7: D-Erythrose 4-phosphate + D-Fructose 6-phosphate <=> Sedoheptulose 7-phosphate + D-Glyceraldehyde 3-phosphate. Reaction R08575 (talB, talA), as in step 7 of reaction sequence 1.
(10) From the product of step 8: Sedoheptulose 1,7-bisphosphate <=> Sedoheptulose 7-phosphate. Reaction R01845. No gene is listed for this step.
(11) Sedoheptulose 7-phosphate + D-Glyceraldehyde 3-phosphate <=> D-Ribose 5-phosphate + D-Xylulose 5-phosphate. Reaction R01641 (tktB, tktA, ECABU_c43180), as in step 6 of reaction sequence 1.
(12) D-Ribose 5-phosphate <=> D-Ribulose 5-phosphate. Reaction R01056 (rpiA, rpiB), as in step 5 of reaction sequence 1.
(13) From the product of step 11: D-Xylulose 5-phosphate <=> D-Ribulose 5-phosphate. Reaction R01529 (rpe), as in step 4 of reaction sequence 1.
(14) D-Ribulose 5-phosphate <=> D-Ribulose 1,5-bisphosphate. ATP + D-Ribulose 5-phosphate <=> ADP + D-Ribulose 1,5-bisphosphate (R01523, EC 2.7.1.19). Catalysed by phosphoribulokinase: ECABU_c37790.

Reaction sequence 10 (genes listed for only part of it)
(1) Acetyl-CoA <=> Pyruvate. 2 Reduced ferredoxin + Acetyl-CoA + CO2 + 2 H+ <=> 2 Oxidized ferredoxin + Pyruvate + CoA (R01196, EC 1.2.7.1). Catalysed by pyruvate-ferredoxin/flavodoxin oxidoreductase: ydbK (ECABU_c16330). Alternatively: Pyruvate + CoA + Oxidized flavodoxin <=> Acetyl-CoA + CO2 + Reduced flavodoxin (R10866, EC 1.2.8.1). Catalysed by pyruvate-ferredoxin/flavodoxin oxidoreductase: ydbK.
(2) Pyruvate <=> Phosphoenolpyruvate. ATP + Pyruvate + H2O <=> AMP + Phosphoenolpyruvate + Orthophosphate (R00199, EC 2.7.9.2). Catalysed by pyruvate, water dikinase: ppsA (ECABU_c19560).
(3) Phosphoenolpyruvate <=> Oxaloacetate. Orthophosphate + Oxaloacetate <=> H2O + Phosphoenolpyruvate + CO2 (R00345, EC 4.1.1.31). Catalysed by phosphoenolpyruvate carboxylase: ppc (ECABU_c44670).
(4) Oxaloacetate <=> (S)-Malate. Reaction R00342 (mdh), as in step 8 of reaction sequence 3.
(5) (S)-Malate <=> Fumarate. Reaction R01082 (ydhZ, fumA, fumB, fumC, yggD), as in step 7 of reaction sequence 3.
(6) Fumarate <=> Succinate. Reaction R02164 (sdhA, sdhB, sdhC, sdhD, frdA, frdB, frdC, frdD), as in step 6 of reaction sequence 3.
(7) Succinate <=> Succinyl-CoA. ATP + Succinate + CoA <=> ADP + Orthophosphate + Succinyl-CoA (R00405, EC 6.2.1.5). Catalysed by succinyl-CoA synthetase alpha subunit: sucD (ECABU_c07740), ECABU_c45900; succinyl-CoA synthetase beta subunit: sucC (ECABU_c07730), ECABU_c45890.
(8) Succinyl-CoA <=> 2-Oxoglutarate. Reaction R01197. No gene is listed for this step.
(9) 2-Oxoglutarate <=> Isocitrate. Isocitrate + NADP+ <=> 2-Oxoglutarate + CO2 + NADPH + H+ (R00267, EC 1.1.1.42). Catalysed by isocitrate dehydrogenase: icdA (ECABU_c13500).
(10) Isocitrate <=> cis-Aconitate. Isocitrate <=> cis-Aconitate + H2O (R01900, EC 4.2.1.3). Catalysed by aconitate hydratase: ybhJ (ECABU_c08120), acnA; aconitate hydratase 2 / 2-methylisocitrate dehydratase: acnB.
(11) cis-Aconitate <=> Citrate. Citrate <=> cis-Aconitate + H2O (R01325, EC 4.2.1.3). Catalysed by aconitate hydratase: ybhJ, acnA; aconitate hydratase 2 / 2-methylisocitrate dehydratase: acnB.
(12) Citrate <=> (3S)-Citryl-CoA. Reaction R01322. No gene is listed for this step.
(13) (3S)-Citryl-CoA <=> Oxaloacetate + Acetyl-CoA. Reaction R00354. No gene is listed for this step.

Reaction sequence 11 (genes listed for only part of it)
(1) L-Lysine <=> 5-Aminopentanamide. Reaction R00449. No gene is listed for this step.
(2) 5-Aminopentanamide <=> 5-Aminopentanoate. Reaction R02273. No gene is listed for this step.
(3) 5-Aminopentanoate <=> 5-Oxopentanoate. Reaction R02274 (gabT), as in step 4 of reaction sequence 2.
(4) 5-Oxopentanoate <=> Glutarate. Reaction R02401 (gabD), as in step 5 of reaction sequence 2.
(5) Glutarate + 2-Oxoglutarate <=> (S)-2-Hydroxyglutarate + Succinate. Reaction R12216 (ygaT), as in step 6 of reaction sequence 2.
(6) (S)-2-Hydroxyglutarate <=> 2-Oxoglutarate. Reaction R12217 (ygaF), as in step 7 of reaction sequence 2.
(7) From the product of step 4: Glutarate <=> Glutaryl-CoA. Reaction R13035. No gene is listed for this step.
(8) Glutaryl-CoA <=> Crotonoyl-CoA. Reaction R02488. No gene is listed for this step.
(9) Crotonoyl-CoA <=> (S)-3-Hydroxybutanoyl-CoA. (S)-3-Hydroxybutanoyl-CoA <=> Crotonoyl-CoA + H2O (R03026, EC 4.2.1.17). Catalysed by 3-hydroxyacyl-CoA dehydrogenase / enoyl-CoA hydratase / 3-hydroxybutyryl-CoA epimerase: fadJ (ECABU_c26730); 3-hydroxyacyl-CoA dehydrogenase / enoyl-CoA hydratase / 3-hydroxybutyryl-CoA epimerase / enoyl-CoA isomerase: fadB (ECABU_c43480).
(10) (S)-3-Hydroxybutanoyl-CoA <=> Acetoacetyl-CoA. (S)-3-Hydroxybutanoyl-CoA + NAD+ <=> Acetoacetyl-CoA + NADH + H+ (R01975, EC 1.1.1.35). Catalysed by 3-hydroxyacyl-CoA dehydrogenase / enoyl-CoA hydratase / 3-hydroxybutyryl-CoA epimerase: fadJ; 3-hydroxyacyl-CoA dehydrogenase / enoyl-CoA hydratase / 3-hydroxybutyryl-CoA epimerase / enoyl-CoA isomerase: fadB.
(11) Acetoacetyl-CoA <=> Acetyl-CoA. 2 Acetyl-CoA <=> CoA + Acetoacetyl-CoA (R00238, EC 2.3.1.16, 2.3.1.9). Catalysed by acetyl-CoA C-acetyltransferase: atoB (ECABU_c25600), yqeF (ECABU_c31430); acetyl-CoA acyltransferase: fadI (ECABU_c26740), fadA (ECABU_c43470).

Reaction sequence 12 (genes listed for only part of it)
(1) D-Ribulose 5-phosphate + Formaldehyde <=> D-arabino-Hex-3-ulose 6-phosphate. Reaction R05338. No gene is listed for this step.
(2) D-arabino-Hex-3-ulose 6-phosphate <=> D-Fructose 6-phosphate (R05339, EC 5.3.1.27). Catalysed by 6-phospho-3-hexuloisomerase: ECABU_c43160.
(3) D-Fructose 6-phosphate <=> D-Fructose 1,6-bisphosphate. ATP + D-Fructose 6-phosphate <=> ADP + D-Fructose 1,6-bisphosphate (R00756, EC 2.7.1.11). Catalysed by 6-phosphofructokinase 1: pfkA (ECABU_c44210); 6-phosphofructokinase 2: pfkB (ECABU_c19790).
(4) D-Fructose 1,6-bisphosphate <=> D-Glyceraldehyde 3-phosphate. Reaction R01068 (fbaA, ECABU_c41170, ECABU_c41180, fbaB), as in step 5 of reaction sequence 9.

Further reactions
  Acetyl-CoA <=> Malonyl-CoA. ATP + Acetyl-CoA + HCO3- <=> ADP + Orthophosphate + Malonyl-CoA (R00742, EC 6.4.1.2). Catalysed by acetyl-CoA carboxylase, biotin carboxylase subunit: accC (ECABU_c36650); acetyl-CoA carboxylase carboxyl transferase subunit alpha: accA (ECABU_c01980); acetyl-CoA carboxylase carboxyl transferase subunit beta: accD (ECABU_c26490); acetyl-CoA carboxylase biotin carboxyl carrier protein: accB (ECABU_c36640).
  3-Hydroxypropionyl-CoA <=> Propenoyl-CoA. 3-Hydroxypropionyl-CoA <=> Propenoyl-CoA + H2O (R03045, EC 4.2.1.17). Catalysed by 3-hydroxyacyl-CoA dehydrogenase / enoyl-CoA hydratase / 3-hydroxybutyryl-CoA epimerase: fadJ; 3-hydroxyacyl-CoA dehydrogenase / enoyl-CoA hydratase / 3-hydroxybutyryl-CoA epimerase / enoyl-CoA isomerase: fadB.
  Propenoyl-CoA <=> Propanoyl-CoA. Propanoyl-CoA + NADP+ <=> Propenoyl-CoA + NADPH + H+ (R00919, EC 1.3.1.-). Catalysed by acrylyl-CoA reductase (NADPH): yhdH (ECABU_c36620).
  (R)-Methylmalonyl-CoA <=> Succinyl-CoA (R00833, EC 5.4.99.2). Catalysed by methylmalonyl-CoA mutase: ECABU_c32000.
  Acetaldehyde <=> Acetyl-CoA. Acetaldehyde + CoA + NAD+ <=> Acetyl-CoA + NADH + H+ (R00228, EC 1.2.1.10). Catalysed by aldehyde dehydrogenase: eutE (ECABU_c27650); acetaldehyde dehydrogenase / alcohol dehydrogenase: adhE (ECABU_c15220).
  Oxaloacetate + Acetyl-CoA <=> Citrate. Citrate + CoA <=> Acetyl-CoA + H2O + Oxaloacetate (R00351, EC 2.3.3.1, 2.3.3.5). Catalysed by citrate synthase: gltA (ECABU_c07650); 2-methylcitrate synthase: prpC.
  Isocitrate <=> Oxalosuccinate. Isocitrate + NADP+ <=> Oxalosuccinate + NADPH + H+ (R01899, EC 1.1.1.42). Catalysed by isocitrate dehydrogenase: icdA.
  Oxalosuccinate <=> 2-Oxoglutarate. Oxalosuccinate <=> 2-Oxoglutarate + CO2 (R00268, EC 1.1.1.42). Catalysed by isocitrate dehydrogenase: icdA.
  2-Oxoglutarate <=> L-Glutamate. L-Glutamate + NADP+ + H2O <=> 2-Oxoglutarate + Ammonia + NADPH + H+ (R00248, EC 1.4.1.13, 1.4.1.4). Catalysed by glutamate dehydrogenase (NADP+): gdhA (ECABU_c20180); glutamate synthase (NADPH) large chain: gltB (ECABU_c36270); glutamate synthase (NADPH) small chain: gltD (ECABU_c36280).
  L-Lysine <=> D-Lysine (R00460, EC 5.1.1.10). Catalysed by amino-acid racemase: ygeA (ECABU_c31380).
  2-Oxoadipate <=> (R)-2-Hydroxyglutarate. 2-Oxoadipate + Oxygen <=> (R)-2-Hydroxyglutarate + CO2 (R13011, EC 1.13.11.93). Catalysed by 2-oxoadipate dioxygenase/decarboxylase: ydcJ (ECABU_c16560).
  (R)-2-Hydroxyglutarate <=> 2-Oxoglutarate (R13036, EC 1.1.-.-). Catalysed by (R)-2-hydroxyglutarate dehydrogenase: ydiJ (ECABU_c19410).
  Glycine <=> L-Serine. 5,10-Methylenetetrahydrofolate + Glycine + H2O <=> Tetrahydrofolate + L-Serine (R00945, EC 2.1.2.1). Catalysed by glycine hydroxymethyltransferase: glyA (ECABU_c28520).
  Hydroxypyruvate <=> D-Glycerate. D-Glycerate + NAD+ <=> Hydroxypyruvate + NADH + H+ (R01388, EC 1.1.1.81). Catalysed by glyoxylate/hydroxypyruvate/2-ketogluconate reductase: yiaE (ECABU_c39960); glyoxylate/hydroxypyruvate reductase: ycdW (ECABU_c12480).
  D-Glycerate <=> 2-Phospho-D-glycerate. D-Glycerate + ATP <=> 2-Phospho-D-glycerate + ADP (R08572, EC 2.7.1.165). Catalysed by glycerate 2-kinase: glxK (ECABU_c05930), garK (ECABU_c35370).
  2-Phospho-D-glycerate <=> Phosphoenolpyruvate. 2-Phospho-D-glycerate <=> Phosphoenolpyruvate + H2O (R00658, EC 4.2.1.11). Catalysed by enolase 1/2/3: eno (ECABU_c30500).
  5-Carboxy-2-pentenoyl-CoA <=> (3S)-3-Hydroxyadipyl-CoA. 5-Carboxy-2-pentenoyl-CoA + H2O <=> (3S)-3-Hydroxyadipyl-CoA (R06942, EC 4.2.1.17). Catalysed by 3-hydroxyacyl-CoA dehydrogenase / enoyl-CoA hydratase / 3-hydroxybutyryl-CoA epimerase: fadJ; 3-hydroxyacyl-CoA dehydrogenase / enoyl-CoA hydratase / 3-hydroxybutyryl-CoA epimerase / enoyl-CoA isomerase: fadB.
  (3S)-3-Hydroxyadipyl-CoA <=> 3-Oxoadipyl-CoA. (3S)-3-Hydroxyadipyl-CoA + NAD+ <=> 3-Oxoadipyl-CoA + NADH + H+ (R06941, EC 1.1.1.35). Catalysed by 3-hydroxyacyl-CoA dehydrogenase / enoyl-CoA hydratase / 3-hydroxybutyryl-CoA epimerase: fadJ; 3-hydroxyacyl-CoA dehydrogenase / enoyl-CoA hydratase / 3-hydroxybutyryl-CoA epimerase / enoyl-CoA isomerase: fadB.
  3-Oxoadipyl-CoA <=> Succinyl-CoA. Succinyl-CoA + Acetyl-CoA <=> CoA + 3-Oxoadipyl-CoA (R00829, EC 2.3.1.16). Catalysed by acetyl-CoA acyltransferase: fadI, fadA.
  Acetate <=> Acetyl-CoA. ATP + Acetate + CoA <=> AMP + Diphosphate + Acetyl-CoA (R00235, EC 6.2.1.1). Catalysed by acetyl-CoA synthetase: acs (ECABU_c46140).
  CO2 <=> Formate. CO2 + Hydrogen <=> Formate (R12754, EC 1.17.98.5). Catalysed by formate dehydrogenase (hydrogenase) / hydrogen-dependent carbon dioxide reductase: fdhF (ECABU_c46300).
  10-Formyltetrahydrofolate <=> 5,10-Methenyltetrahydrofolate. 5,10-Methenyltetrahydrofolate + H2O <=> 10-Formyltetrahydrofolate + H+ (R01655, EC 3.5.4.9). Catalysed by methylenetetrahydrofolate dehydrogenase (NADP+) / methenyltetrahydrofolate cyclohydrolase: folD (ECABU_c06100).
  5,10-Methenyltetrahydrofolate <=> 5,10-Methylenetetrahydrofolate. 5,10-Methylenetetrahydrofolate + NADP+ <=> 5,10-Methenyltetrahydrofolate + NADPH (R01220, EC 1.5.1.5). Catalysed by methylenetetrahydrofolate dehydrogenase (NADP+) / methenyltetrahydrofolate cyclohydrolase: folD.
  5,10-Methylenetetrahydrofolate <=> 5-Methyltetrahydrofolate. 5-Methyltetrahydrofolate + NAD+ <=> 5,10-Methylenetetrahydrofolate + NADH + H+ (R07168, EC 1.5.1.54). Catalysed by methylenetetrahydrofolate reductase (NADH): metF (ECABU_c44530).
  (2R)-3-Sulfolactate <=> 3-Sulfopyruvate. (2R)-3-Sulfolactate + NAD+ <=> 3-Sulfopyruvate + NADH + H+ (R07136, EC 1.1.1.37). Catalysed by malate dehydrogenase: mdh.
  D-Galactonate <=> 2-Dehydro-3-deoxy-D-galactonate. D-Galactonate <=> 2-Dehydro-3-deoxy-D-galactonate + H2O (R03033, EC 4.2.1.6). Catalysed by galactonate dehydratase: dgoD (ECABU_c41740).
  L-Aspartate <=> 4-Phospho-L-aspartate. ATP + L-Aspartate <=> ADP + 4-Phospho-L-aspartate (R00480, EC 2.7.2.4). Catalysed by aspartate kinase: lysC (ECABU_c45470); bifunctional aspartokinase / homoserine dehydrogenase 1: thrA (ECABU_c00010); bifunctional aspartokinase / homoserine dehydrogenase 2: metL (ECABU_c44470).
  4-Phospho-L-aspartate <=> L-Aspartate 4-semialdehyde. L-Aspartate 4-semialdehyde + Orthophosphate + NADP+ <=> 4-Phospho-L-aspartate + NADPH + H+ (R02291, EC 1.2.1.11). Catalysed by aspartate-semialdehyde dehydrogenase: asd (ECABU_c38620).
  6-Phospho-D-gluconate <=> 2-Dehydro-3-deoxy-6-phospho-D-gluconate. 6-Phospho-D-gluconate <=> 2-Dehydro-3-deoxy-6-phospho-D-gluconate + H2O (R02036, EC 4.2.1.12). Catalysed by phosphogluconate dehydratase: edd (ECABU_c21120).
  Oxaloacetate <=> Phosphoenolpyruvate. ATP + Oxaloacetate <=> ADP + Phosphoenolpyruvate + CO2 (R00341, EC 4.1.1.49). Catalysed by phosphoenolpyruvate carboxykinase (ATP): pckA (ECABU_c38220).
  (S)-Malate <=> Pyruvate + CO2. (S)-Malate + NADP+ <=> Pyruvate + CO2 + NADPH + H+ (R00216, EC 1.1.1.40). Catalysed by malate dehydrogenase (oxaloacetate-decarboxylating)(NADP+): maeB (ECABU_c27730).
  Acetaldehyde <=> Acetate. Acetaldehyde + NADP+ + H2O <=> Acetate + NADPH + H+ (R00711, EC 1.2.1.-). Catalysed by aldehyde dehydrogenase: aldB (ECABU_c40280).
  Ethylene glycol <=> Glycolaldehyde. Ethylene glycol + NAD+ <=> Glycolaldehyde + NADH + H+ (R01781, EC 1.1.1.77). Catalysed by lactaldehyde reductase: fucO (ECABU_c30690).
  Glycolaldehyde <=> Glycolate. Glycolaldehyde + NAD+ + H2O <=> Glycolate + NADH + H+ (R01333, EC 1.2.1.21). Catalysed by lactaldehyde dehydrogenase / glycolaldehyde dehydrogenase: aldA (ECABU_c16500).
  Glycolate <=> Glyoxylate. Glycolate + NADP+ <=> Glyoxylate + NADPH + H+ (R00465, EC 1.1.1.79). Catalysed by glyoxylate/hydroxypyruvate/2-ketogluconate reductase: yiaE; glyoxylate/hydroxypyruvate reductase: ycdW.
  Glycolate <=> Glyoxylate. Glycolate + Oxygen <=> Glyoxylate + Hydrogen peroxide (R00475, EC 1.1.3.15). Catalysed by glycolate dehydrogenase FAD-linked subunit: glcD (ECABU_c33780); glycolate dehydrogenase FAD-binding subunit: glcE (ECABU_c33770); glycolate dehydrogenase iron-sulfur subunit: glcF (ECABU_c33760).
  Glycolate <=> Glyoxylate. Glycolate + Acceptor <=> Glyoxylate + Reduced acceptor (R00476, EC 1.1.99.14). Catalysed by glycolate dehydrogenase FAD-linked subunit: glcD; glycolate dehydrogenase FAD-binding subunit: glcE; glycolate dehydrogenase iron-sulfur subunit: glcF.
  (S)-Malate <=> Glyoxylate. (S)-Malate + CoA <=> Acetyl-CoA + H2O + Glyoxylate (R00472, EC 2.3.3.9). Catalysed by malate synthase: glcB (ECABU_c33740), aceB (ECABU_c45300).
  Pyruvate <=> Phosphoenolpyruvate. ATP + Pyruvate <=> ADP + Phosphoenolpyruvate (R00200, EC 2.7.1.40). Catalysed by pyruvate kinase: ECABU_c19300, ECABU_c21160.
  Pyruvate <=> Acetyl-CoA. Pyruvate + CoA + NAD+ <=> Acetyl-CoA + CO2 + NADH + H+ (R00209, EC 1.2.1.104). Catalysed by pyruvate dehydrogenase E1 component: aceE (ECABU_c01250); dihydrolipoyl dehydrogenase: lpdA (ECABU_c01290), ECABU_c45880; pyruvate dehydrogenase E2 component (dihydrolipoyllysine-residue acetyltransferase): aceF (ECABU_c01280).
  Pyruvate <=> Acetyl-CoA. Acetyl-CoA + Formate <=> CoA + Pyruvate (R00212, EC 2.3.1.54). Catalysed by formate C-acetyltransferase: pflB (ECABU_c09410), tdcE (ECABU_c35310).
  Succinate semialdehyde <=> Succinate. Succinate semialdehyde + NAD+ + H2O <=> Succinate + NADH + H+ (R00713, EC 1.2.1.16, 1.2.1.24). Catalysed by succinate-semialdehyde dehydrogenase / glutarate-semialdehyde dehydrogenase: gabD; succinate-semialdehyde dehydrogenase: yneI (ECABU_c17520).
  Succinate semialdehyde <=> Succinate. Succinate semialdehyde + NADP+ + H2O <=> Succinate + NADPH + H+ (R00714, EC 1.2.1.16, 1.2.1.79). Catalysed by succinate-semialdehyde dehydrogenase / glutarate-semialdehyde dehydrogenase: gabD; succinate-semialdehyde dehydrogenase: yneI.
  L-Glutamate <=> L-Glutamine. 2 L-Glutamate + NADP+ <=> L-Glutamine + 2-Oxoglutarate + NADPH + H+ (R00114, EC 1.4.1.13). Catalysed by glutamate synthase (NADPH) large chain: gltB; glutamate synthase (NADPH) small chain: gltD.
  2-Oxoglutarate <=> Succinyl-CoA. 2-Oxoglutarate + CoA + NAD+ <=> Succinyl-CoA + CO2 + NADH + H+ (R08549, EC 1.2.1.105). Catalysed by 2-oxoglutarate dehydrogenase E1 component: sucA (ECABU_c07710), ECABU_c45860; dihydrolipoyl dehydrogenase: lpdA, ECABU_c45880; 2-oxoglutarate dehydrogenase E2 component (dihydrolipoamide succinyltransferase): sucB (ECABU_c07720), ECABU_c45870.
  L-Glutamate <=> 4-Aminobutanoate. L-Glutamate <=> 4-Aminobutanoate + CO2 (R00261, EC 4.1.1.15). Catalysed by glutamate decarboxylase: gadB (ECABU_c17260), gadA (ECABU_c39560).
  4-Aminobutanoate <=> Succinate semialdehyde. 4-Aminobutanoate + 2-Oxoglutarate <=> Succinate semialdehyde + L-Glutamate (R01648, EC 2.6.1.19). Catalysed by 4-aminobutyrate aminotransferase / (S)-3-amino-2-methylpropionate transaminase / 5-aminovalerate transaminase: gabT.
  L-Glutamate <=> L-Glutamyl-tRNA(Glu). tRNA(Glu) + L-Glutamate + ATP <=> L-Glutamyl-tRNA(Glu) + Diphosphate + AMP (R05578, EC 6.1.1.17). Catalysed by glutamyl-tRNA synthetase: gltX (ECABU_c27200).
  L-Glutamyl-tRNA(Glu) <=> (S)-4-Amino-5-oxopentanoate. L-Glutamyl-tRNA(Glu) + NADPH + H+ <=> (S)-4-Amino-5-oxopentanoate + tRNA(Glu) + NADP+ (R04109, EC 1.2.1.70). Catalysed by glutamyl-tRNA reductase: hemA (ECABU_c14810).

The pathway described above: Microbial metabolism in diverse environments - Escherichia coli ABU 83972
KEGG pathway eab01120
Class: Pathway map
